Pathway: Biosynthesis of nucleotide sugars - Secondary endosymbiont of Ctenarytaina eucalypti
KEGG pathway sect01250
Organism: Secondary endosymbiont of Ctenarytaina eucalypti (Prokaryotes > Bacteria > Enterobacteria > unclassified aphid symbionts)
Projected from a reference pathway through KEGG orthologs, so not all of it need apply to this organism.
Class: Pathway map

UDP-MurNAc biosynthesis, Fru-6P => UDP-MurNAc (module M00995, complete in this genome)
1) D-Fructose 6-phosphate => D-Glucosamine 6-phosphate. L-Glutamine + D-Fructose 6-phosphate <=> L-Glutamate + D-Glucosamine 6-phosphate (R00768, EC 2.6.1.16). Catalysed by glutamine---fructose-6-phosphate transaminase (isomerizing): A359_06520.
2) D-Glucosamine 6-phosphate => alpha-D-Glucosamine 1-phosphate. alpha-D-Glucosamine 1-phosphate <=> D-Glucosamine 6-phosphate (R02060, EC 5.4.2.10). Catalysed by phosphoglucosamine mutase: A359_04920.
3) alpha-D-Glucosamine 1-phosphate => N-Acetyl-alpha-D-glucosamine 1-phosphate. Acetyl-CoA + alpha-D-Glucosamine 1-phosphate <=> CoA + N-Acetyl-alpha-D-glucosamine 1-phosphate (R05332, EC 2.3.1.157). Catalysed by bifunctional UDP-N-acetylglucosamine pyrophosphorylase / glucosamine-1-phosphate N-acetyltransferase: A359_06510.
4) N-Acetyl-alpha-D-glucosamine 1-phosphate => UDP-N-acetyl-alpha-D-glucosamine. UTP + N-Acetyl-alpha-D-glucosamine 1-phosphate <=> Diphosphate + UDP-N-acetyl-alpha-D-glucosamine (R00416, EC 2.7.7.23). Catalysed by bifunctional UDP-N-acetylglucosamine pyrophosphorylase / glucosamine-1-phosphate N-acetyltransferase: A359_06510.
5) UDP-N-acetyl-alpha-D-glucosamine => UDP-N-acetyl-3-(1-carboxyvinyl)-D-glucosamine. Phosphoenolpyruvate + UDP-N-acetyl-alpha-D-glucosamine <=> UDP-N-acetyl-3-(1-carboxyvinyl)-D-glucosamine + Orthophosphate (R00660, EC 2.5.1.7). Catalysed by UDP-N-acetylglucosamine 1-carboxyvinyltransferase: A359_08850.
6) UDP-N-acetyl-3-(1-carboxyvinyl)-D-glucosamine => UDP-N-acetylmuramate. UDP-N-acetylmuramate + NAD+ <=> UDP-N-acetyl-3-(1-carboxyvinyl)-D-glucosamine + NADH + H+ (R03191, EC 1.3.1.98). Catalysed by UDP-N-acetylmuramate dehydrogenase: A359_00810. Alternatively: UDP-N-acetylmuramate + NADP+ <=> UDP-N-acetyl-3-(1-carboxyvinyl)-D-glucosamine + NADPH + H+ (R03192, EC 1.3.1.98). Catalysed by UDP-N-acetylmuramate dehydrogenase: A359_00810.

ADP-LDmanHep biosynthesis, sedoheptulose-7P => ADP-LDmanHep (module M00064, complete in this genome)
1) Sedoheptulose 7-phosphate <=> D-glycero-beta-D-manno-Heptose 7-phosphate (R05645, EC 5.3.1.28). Catalysed by D-sedoheptulose 7-phosphate isomerase: A359_01680.
2) D-glycero-beta-D-manno-Heptose 7-phosphate => D-glycero-beta-D-manno-Heptose 1,7-bisphosphate. ATP + D-glycero-beta-D-manno-Heptose 7-phosphate <=> ADP + D-glycero-beta-D-manno-Heptose 1,7-bisphosphate (R05646, EC 2.7.1.167). Catalysed by D-beta-D-heptose 7-phosphate kinase / D-beta-D-heptose 1-phosphate adenosyltransferase: A359_02600.
3) D-glycero-beta-D-manno-Heptose 1,7-bisphosphate => D-glycero-beta-D-manno-Heptose 1-phosphate. D-glycero-beta-D-manno-Heptose 1,7-bisphosphate + H2O <=> D-glycero-beta-D-manno-Heptose 1-phosphate + Orthophosphate (R05647, EC 3.1.3.82). Catalysed by D-glycero-D-manno-heptose 1,7-bisphosphate phosphatase: A359_07060.
4) D-glycero-beta-D-manno-Heptose 1-phosphate => ADP-D-glycero-beta-D-manno-heptose. ATP + D-glycero-beta-D-manno-Heptose 1-phosphate <=> Diphosphate + ADP-D-glycero-beta-D-manno-heptose (R05644, EC 2.7.7.70). Catalysed by D-beta-D-heptose 7-phosphate kinase / D-beta-D-heptose 1-phosphate adenosyltransferase: A359_02600.
5) ADP-D-glycero-beta-D-manno-heptose <=> ADP-L-glycero-beta-D-manno-heptose (R05176, EC 5.1.3.20). Catalysed by ADP-L-glycero-D-manno-heptose 6-epimerase: A359_07430.

Und-P-alpha-L-Ara4N biosynthesis, UDP-Glc => UDP-L-Ara4FN => Und-P-alpha-L-Ara4N (module M00761, complete in this genome)
1) UDP-glucose => UDP-glucuronate. UDP-glucose + H2O + 2 NAD+ <=> UDP-glucuronate + 2 NADH + 2 H+ (R00286, EC 1.1.1.22). Catalysed by UDPglucose 6-dehydrogenase: A359_01780.
2) UDP-glucuronate => UDP-L-Ara4O. UDP-glucuronate + NAD+ <=> UDP-L-Ara4O + CO2 + NADH + H+ (R07658, EC 1.1.1.305). Catalysed by UDP-4-amino-4-deoxy-L-arabinose formyltransferase / UDP-glucuronic acid dehydrogenase (UDP-4-keto-hexauronic acid decarboxylating): A359_07480.
3) UDP-L-Ara4O => UDP-L-Ara4N. UDP-L-Ara4O + L-Glutamate <=> UDP-L-Ara4N + 2-Oxoglutarate (R07659, EC 2.6.1.87). Catalysed by UDP-4-amino-4-deoxy-L-arabinose-oxoglutarate aminotransferase: A359_07460.
4) UDP-L-Ara4N => UDP-L-Ara4FN. 10-Formyltetrahydrofolate + UDP-L-Ara4N <=> Tetrahydrofolate + UDP-L-Ara4FN (R07660, EC 2.1.2.13). Catalysed by UDP-4-amino-4-deoxy-L-arabinose formyltransferase / UDP-glucuronic acid dehydrogenase (UDP-4-keto-hexauronic acid decarboxylating): A359_07480.
5) UDP-L-Ara4FN => Undecaprenyl phosphate alpha-L-Ara4FN. UDP-L-Ara4FN + di-trans,poly-cis-Undecaprenyl phosphate <=> Undecaprenyl phosphate alpha-L-Ara4FN + UDP (R07661, EC 2.4.2.53). Catalysed by undecaprenyl-phosphate 4-deoxy-4-formamido-L-arabinose transferase: A359_07470.
6) Undecaprenyl phosphate alpha-L-Ara4FN => Undecaprenyl phosphate alpha-L-Ara4N. Undecaprenyl phosphate alpha-L-Ara4FN + H2O <=> Undecaprenyl phosphate alpha-L-Ara4N + Formate (R07662, EC 3.5.1.-). Catalysed by undecaprenyl phosphate-alpha-L-ara4FN deformylase: A359_07490.

UDP-Glc biosynthesis, Glc => UDP-Glc (module M00549, complete in this genome)
1) alpha-D-Glucose => alpha-D-Glucose 6-phosphate. ATP + alpha-D-Glucose <=> ADP + alpha-D-Glucose 6-phosphate (R01786, EC 2.7.1.2). Catalysed by glucokinase: A359_09060.
2) alpha-D-Glucose 6-phosphate => D-Glucose 1-phosphate. D-Glucose 1-phosphate <=> alpha-D-Glucose 6-phosphate (R00959, EC 5.4.2.2). Catalysed by phosphoglucomutase: A359_03060.
3) D-Glucose 1-phosphate => UDP-glucose. UTP + D-Glucose 1-phosphate <=> Diphosphate + UDP-glucose (R00289, EC 2.7.7.9). Catalysed by UTP--glucose-1-phosphate uridylyltransferase: A359_01770.

CMP-KDO biosynthesis, ribulose-5P => CMP-KDO (module M00063, partly present)
1) D-Ribulose 5-phosphate => D-Arabinose 5-phosphate. D-Arabinose 5-phosphate <=> D-Ribulose 5-phosphate (R01530, EC 5.3.1.13). Catalysed by arabinose-5-phosphate isomerase: A359_08880.
2) D-Arabinose 5-phosphate => 3-Deoxy-D-manno-octulosonate 8-phosphate. 3-Deoxy-D-manno-octulosonate 8-phosphate + Orthophosphate <=> Phosphoenolpyruvate + D-Arabinose 5-phosphate + H2O (R03254, EC 2.5.1.55). Catalysed by 2-dehydro-3-deoxyphosphooctonate aldolase (KDO 8-P synthase): A359_02530.
3) 3-Deoxy-D-manno-octulosonate 8-phosphate => 3-Deoxy-D-manno-octulosonate. Reaction R03350. No gene is listed for this step.
4) 3-Deoxy-D-manno-octulosonate => CMP-3-deoxy-D-manno-octulosonate. CTP + 3-Deoxy-D-manno-octulosonate <=> Diphosphate + CMP-3-deoxy-D-manno-octulosonate (R03351, EC 2.7.7.38). Catalysed by 3-deoxy-manno-octulosonate cytidylyltransferase (CMP-KDO synthetase): A359_05070.

GDP-DDmanHep biosynthesis, sedoheptulose-7P => GDP-DDmanHep (module M01028, partly present)
1) Sedoheptulose 7-phosphate <=> D-glycero-alpha-D-manno-Heptose 7-phosphate (R09769, EC 5.3.1.28). Catalysed by D-sedoheptulose 7-phosphate isomerase: A359_01680.
2) D-glycero-alpha-D-manno-Heptose 7-phosphate => D-glycero-alpha-D-manno-Heptose 1,7-bisphosphate. Reaction R09770. No gene is listed for this step.
3) D-glycero-alpha-D-manno-Heptose 1,7-bisphosphate => D-glycero-alpha-D-manno-Heptose 1-phosphate. D-glycero-alpha-D-manno-Heptose 1,7-bisphosphate + H2O <=> D-glycero-alpha-D-manno-Heptose 1-phosphate + Orthophosphate (R09771, EC 3.1.3.83). Catalysed by D-glycero-D-manno-heptose 1,7-bisphosphate phosphatase: A359_07060.
4) D-glycero-alpha-D-manno-Heptose 1-phosphate => GDP-D-glycero-alpha-D-manno-heptose. Reaction R09772. No gene is listed for this step.

Further reactions
* UDP-glucuronate <=> UDP-D-galacturonate (R01385, EC 5.1.3.6). Catalysed by UDP-glucuronate 4-epimerase: A359_01790.
* alpha-D-Glucose 6-phosphate <=> D-Fructose 6-phosphate (R13199, EC 5.3.1.9). Catalysed by glucose-6-phosphate isomerase: A359_05610.

Modules complete in this genome
* ADP-LDmanHep biosynthesis, sedoheptulose-7P => ADP-LDmanHep (M00064)
* UDP-Glc biosynthesis, Glc => UDP-Glc (M00549)
* Und-P-alpha-L-Ara4N biosynthesis, UDP-Glc => UDP-L-Ara4FN => Und-P-alpha-L-Ara4N (M00761)
* UDP-GlcNAc biosynthesis, prokaryotes, Fru-6P => UDP-GlcNAc (M00909)
* UDP-MurNAc biosynthesis, Fru-6P => UDP-MurNAc (M00995)
* UDP-GlcA/GalA biosynthesis, UDP-Glc => UDP-GlcA => UDP-GalA (M00999)
